mycolate biosynthesis in an organism or community that the file does not name
Subsystem of filtered-Reactions.tbl (DriesClose/Validation-PaRMMoSaHN), a genome-scale metabolic model of an organism or community that the file does not name. It holds 59 reactions and 8 genes.

reaction | equation | compartment | EC | gene rule | PMID
rxn05324_c0: Dodecanoyl-[acyl-carrier protein]:malonyl-CoA C-acyltransferase(decarboxylating, oxoacyl- and enoyl-reducing) | H+ + NADH + (2E)-Dodecenoyl-[acp] → NAD + Dodecanoyl-ACP | cytosol | 1.3.1.9 | KDHFCO_02875 or KDHFCO_09475 | -
rxn05345_c0: dodecanoyl-[acyl-carrier-protein]:malonyl-[acyl-carrier-protein] C-acyltransferase (decarboxylating) | H+ + Dodecanoyl-ACP + Malonyl-acyl-carrierprotein- → CO2 + 3-oxotetradecanoyl-acp + ACP | cytosol | 2.3.1.180 | KDHFCO_09245 or KDHFCO_09265 or KDHFCO_09475 | -
rxn05342_c0: (3R)-3-Hydroxytetradecanoyl-[acyl-carrier-protein]:NADP+ oxidoreductase | NADP + HMA ⇌ H+ + NADPH + 3-oxotetradecanoyl-acp | cytosol | 2.3.1.86 | KDHFCO_09475 | -
rxn05349_c0: acetyl-CoA:[acyl-carrier-protein] S-acetyltransferase | Acetyl-CoA + ACP ⇌ CoA + Acetyl-ACP | cytosol | 2.3.1.180 | KDHFCO_09265 or KDHFCO_09475 | -
rxn05347_c0: Acyl-[acyl-carrier-protein]:malonyl-[acyl-carrier-protein] C-acyltransferase (decarboxylating) | H+ + Malonyl-acyl-carrierprotein- + Acetyl-ACP → CO2 + Acetoacetyl-ACP + ACP | cytosol | 2.3.1.180 | KDHFCO_09245 or KDHFCO_09265 or KDHFCO_09475 | -
rxn05339_c0: (3R)-3-Hydroxybutanoyl-[acyl-carrier protein]:NADP+ oxidoreductase | NADP + (R)-3-Hydroxybutanoyl-[acyl-carrier protein] ⇌ H+ + NADPH + Acetoacetyl-ACP | cytosol | 2.3.1.86 | KDHFCO_09475 | -
rxn05465_c0: Malonyl-CoA:[acyl-carrier-protein] S-malonyltransferase | Malonyl-CoA + ACP → CoA + Malonyl-acyl-carrierprotein- | cytosol | 2.3.1.39 | KDHFCO_09255 or KDHFCO_09475 | -
rxn05343_c0: Octanoyl-[acyl-carrier protein]:malonyl-[acyl-carrier-protein] C-acyltransferase (decarboxylating) | H+ + Octanoyl-ACP + Malonyl-acyl-carrierprotein- → CO2 + 3-oxodecanoyl-acp + ACP | cytosol | 2.3.1.180 | KDHFCO_09245 or KDHFCO_09265 or KDHFCO_09475 | -
rxn05338_c0: (3R)-3-Hydroxydecanoyl-[acyl-carrier-protein]:NADP+ oxidoreductase | H+ + NADPH + 3-oxodecanoyl-acp → NADP + (R)-3-Hydroxydecanoyl-[acyl-carrier protein] | cytosol | 2.3.1.86 | KDHFCO_09475 | -
rxn05333_c0: (3R)-3-Hydroxybutanoyl-[acyl-carrier-protein] hydro-lyase | (R)-3-Hydroxydecanoyl-[acyl-carrier protein] ⇌ H2O + (2E)-Decenoyl-[acp] | cytosol | 4.2.1.59, 4.2.1.58, 4.2.1.60, 4.2.1.61 | KDHFCO_02870 or KDHFCO_09235 or KDHFCO_09475 | -
rxn05327_c0: Decanoyl-[acyl-carrier protein]:malonyl-CoA C-acyltransferase(decarboxylating, oxoacyl- and enoyl-reducing) | H+ + NADH + (2E)-Decenoyl-[acp] → NAD + Decanoyl-ACP | cytosol | 1.3.1.9 | KDHFCO_02875 or KDHFCO_09475 | -
rxn05348_c0: Decanoyl-[acyl-carrier protein]:malonyl-[acyl-carrier-protein] C-acyltransferase (decarboxylating) | H+ + Decanoyl-ACP + Malonyl-acyl-carrierprotein- → CO2 + 3-oxododecanoyl-acp + ACP | cytosol | 2.3.1.180 | KDHFCO_09245 or KDHFCO_09265 or KDHFCO_09475 | -
rxn05340_c0: (3R)-3-Hydroxydodecanoyl-[acyl-carrier-protein]:NADP+ oxidoreductase | NADP + D-3-Hydroxydodecanoyl-[acp] ⇌ H+ + NADPH + 3-oxododecanoyl-acp | cytosol | 2.3.1.86 | KDHFCO_09475 | -
rxn05344_c0: Tetradecanoyl-[acyl-carrier protein]:malonyl-[acyl-carrier-protein] C-acyltransferase (decarboxylating) | H+ + Myristoyl-ACP + Malonyl-acyl-carrierprotein- → CO2 + 3-oxohexadecanoyl-acp + ACP | cytosol | 2.3.1.180 | KDHFCO_09245 or KDHFCO_09265 or KDHFCO_09475 | -
rxn05336_c0: (3R)-3-Hydroxypalmitoyl-[acyl-carrier-protein]:NADP+ oxidoreductase | NADP + R-3-hydroxypalmitoyl-acyl-carrierprotein- ⇌ H+ + NADPH + 3-oxohexadecanoyl-acp | cytosol | 2.3.1.86 | KDHFCO_09475 | -
rxn05346_c0: butyryl-[acyl-carrier protein]:malonyl-[acyl-carrier-protein] C-acyltransferase (decarboxylating) | H+ + Butyryl-ACP + Malonyl-acyl-carrierprotein- → CO2 + 3-Oxohexanoyl-[acp] + ACP | cytosol | 2.3.1.180 | KDHFCO_09245 or KDHFCO_09265 or KDHFCO_09475 | -
rxn05337_c0: (3R)-3-Hydroxyhexanoyl-[acyl-carrier-protein]:NADP+ oxidoreductase | NADP + D-3-Hydroxyhexanoyl-[acp] ⇌ H+ + NADPH + 3-Oxohexanoyl-[acp] | cytosol | 2.3.1.86 | KDHFCO_09475 | -
rxn05350_c0: hexanoyl-[acyl-carrier protein]:malonyl-[acyl-carrier-protein] C-acyltransferase (decarboxylating) | H+ + Hexanoyl-ACP + Malonyl-acyl-carrierprotein- → CO2 + 3-oxooctanoyl-acp + ACP | cytosol | 2.3.1.180 | KDHFCO_09245 or KDHFCO_09265 or KDHFCO_09475 | -
rxn05341_c0: (3R)-3-Hydroxyoctanoyl-[acyl-carrier-protein]:NADP+ oxidoreductase | NADP + (R)-3-Hydroxyoctanoyl-[acyl-carrier protein] ⇌ H+ + NADPH + 3-oxooctanoyl-acp | cytosol | 2.3.1.86 | KDHFCO_09475 | -
rxn07997_c0: 3-oxoacyl-[acyl-carrier-protein] synthase (n-C12:1) | H+ + Malonyl-acyl-carrierprotein- + cis-dec-3-enoyl-[acyl-carrier protein] → CO2 + ACP + 3-oxo-cis-dodec-5-enoyl-[acyl-carrier protein] | cytosol | 2.3.1.179, 2.3.1.41 | KDHFCO_09245 | -
rxn07998_c0: 3-oxoacyl-[acyl-carrier-protein] synthase (n-C14:1) | H+ + Malonyl-acyl-carrierprotein- + cis-dodec-5-enoyl-[acyl-carrier protein] → CO2 + ACP + 3-oxo-cis-myristol-7-eoyl-[acyl-carrier protein] | cytosol | 2.3.1.179, 2.3.1.41 | KDHFCO_09245 | -
rxn08000_c0: 3-oxoacyl-[acyl-carrier-protein] synthase (n-C16:1) | H+ + Malonyl-acyl-carrierprotein- + Tetradecenoyl-ACP → CO2 + ACP + 3-oxo-cis-palm-9-eoyl-[acyl-carrier protein] | cytosol | 2.3.1.179, 2.3.1.41 | KDHFCO_09245 | -
rxn08001_c0: 3-oxoacyl-[acyl-carrier-protein] synthase (n-C18:0) | H+ + Malonyl-acyl-carrierprotein- + Palmitoyl-ACP → CO2 + ACP + 3-Oxooctadecanoyl-[acyl-carrier protein] | cytosol | 2.3.1.179, 2.3.1.41 | KDHFCO_09245 | -
rxn08002_c0: 3-oxoacyl-[acyl-carrier-protein] synthase (n-C18:1) | H+ + Malonyl-acyl-carrierprotein- + Hexadecenoyl-ACP → CO2 + ACP + 3-oxo-cis-vacc-11-enoyl-[acyl-carrier protein] | cytosol | 2.3.1.179, 2.3.1.41 | KDHFCO_09245 | -
rxn13667_c0: b-ketoacyl synthetase (Iso-C14:0) | 12 H+ + 8 NADPH + 4 Malonyl-acyl-carrierprotein- + Iso-C6:0 ACP → 4 H2O + 4 CO2 + 8 NADP + 4 ACP + Iso-C14:0 ACP | cytosol | 2.3.1.179, 2.3.1.41 | KDHFCO_09245 | -
rxn13668_c0: b-ketoacyl synthetase (Iso-C15:0) | 12 H+ + 8 NADPH + 4 Malonyl-acyl-carrierprotein- + Iso-C7:0 ACP → 4 H2O + 4 CO2 + 8 NADP + 4 ACP + iso-C15:0 ACP | cytosol | 2.3.1.179, 2.3.1.41 | KDHFCO_09245 | -
rxn13669_c0: b-ketoacyl synthetase (C15:0) | 15 H+ + 10 NADPH + 5 Malonyl-acyl-carrierprotein- + Fatty Acid (n-C5:0 ACP) → 5 H2O + 5 CO2 + 10 NADP + 5 ACP + pentadecanoyl-ACP (n-C15:0ACP) | cytosol | 2.3.1.179, 2.3.1.41 | KDHFCO_09245 | -
rxn13671_c0: b-ketoacyl synthetase (Iso-C16:0) | 15 H+ + 10 NADPH + 5 Malonyl-acyl-carrierprotein- + Iso-C6:0 ACP → 5 H2O + 5 CO2 + 10 NADP + 5 ACP + Iso-C16:0 ACP | cytosol | 2.3.1.179, 2.3.1.41 | KDHFCO_09245 | -
rxn13673_c0: b-ketoacyl synthetase (C17:0) | 18 H+ + 12 NADPH + 6 Malonyl-acyl-carrierprotein- + Fatty Acid (n-C5:0 ACP) → 6 H2O + 6 CO2 + 12 NADP + 6 ACP + heptadecanoyl-ACP (n-C17:0ACP) | cytosol | 2.3.1.179, 2.3.1.41 | KDHFCO_09245 | -
rxn27984_c0: MALONYL-ACPDECARBOX-RXN | H+ + Malonyl-acyl-carrierprotein- → CO2 + Acetyl-ACP | cytosol | 2.3.1.179, 2.3.1.41 | KDHFCO_09245 | -
rxn05329_c0: (3R)-3-Hydroxybutanoyl-[acyl-carrier-protein] hydro-lyase | (R)-3-Hydroxybutanoyl-[acyl-carrier protein] → H2O + But-2-enoyl-[acyl-carrier protein] | cytosol | 4.2.1.59, 4.2.1.58, 4.2.1.60, 4.2.1.61 | KDHFCO_02870 or KDHFCO_09235 | -
rxn05322_c0: Butyryl-[acyl-carrier protein]:malonyl-CoA C-acyltransferase(decarboxylating, oxoacyl- and enoyl-reducing) | H+ + NADH + But-2-enoyl-[acyl-carrier protein] → NAD + Butyryl-ACP | cytosol | 1.3.1.9 | KDHFCO_02875 or KDHFCO_09475 | -
rxn07981_c0: 3-hydroxyacyl-[acyl-carrier-protein] dehydratase (n-C4:0) | (R)-3-Hydroxyacyl-[acyl-carrier protein] ⇌ H2O + But-2-enoyl-[acyl-carrier protein] | cytosol | 4.2.1.59, 4.2.1.58, 4.2.1.60, 4.2.1.61 | KDHFCO_02870 or KDHFCO_09235 | -
rxn05330_c0: (3R)-3-Hydroxybutanoyl-[acyl-carrier-protein] hydro-lyase | D-3-Hydroxyhexanoyl-[acp] ⇌ H2O + (2E)-Hexenoyl-[acp] | cytosol | 4.2.1.59, 4.2.1.58, 4.2.1.60, 4.2.1.61 | KDHFCO_02870 or KDHFCO_09235 or KDHFCO_09475 | -
rxn05326_c0: Hexanoyl-[acyl-carrier protein]:malonyl-CoA C-acyltransferase(decarboxylating, oxoacyl- and enoyl-reducing) | H+ + NADH + (2E)-Hexenoyl-[acp] → NAD + Hexanoyl-ACP | cytosol | 1.3.1.9 | KDHFCO_02875 or KDHFCO_09475 | -
rxn05332_c0: (3R)-3-Hydroxypalmitoyl-[acyl-carrier-protein] hydro-lyase | R-3-hydroxypalmitoyl-acyl-carrierprotein- ⇌ H2O + (2E)-Hexadecenoyl-[acp] | cytosol | 4.2.1.59, 4.2.1.58, 4.2.1.60, 4.2.1.61 | KDHFCO_02870 or KDHFCO_09235 or KDHFCO_09475 | -
rxn05328_c0: Hexadecanoyl-[acyl-carrier protein]:malonyl-CoA C-acyltransferase(decarboxylating, oxoacyl- and enoyl-reducing) | H+ + NADH + (2E)-Hexadecenoyl-[acp] → NAD + hexadecanoyl-acp | cytosol | 1.3.1.9 | KDHFCO_02875 or KDHFCO_09475 | -
rxn08392_c0: trans hexadecenoyl-[acp] reductase | H+ + NADH + (2E)-Hexadecenoyl-[acp] → NAD + Palmitoyl-ACP | cytosol | 1.3.1.9 | KDHFCO_02875 | -
rxn05334_c0: (3R)-3-Hydroxybutanoyl-[acyl-carrier-protein] hydro-lyase | (R)-3-Hydroxyoctanoyl-[acyl-carrier protein] → H2O + (2E)-Octenoyl-[acp] | cytosol | 4.2.1.59, 4.2.1.58, 4.2.1.60, 4.2.1.61 | KDHFCO_02870 or KDHFCO_09235 or KDHFCO_09475 | -
rxn05325_c0: Octanoyl-[acyl-carrier protein]:malonyl-CoA C-acyltransferase(decarboxylating, oxoacyl- and enoyl-reducing) | H+ + NADH + (2E)-Octenoyl-[acp] → NAD + Octanoyl-ACP | cytosol | 1.3.1.9 | KDHFCO_02875 or KDHFCO_09475 | -
rxn05335_c0: (3R)-3-Hydroxypalmitoyl-[acyl-carrier-protein] hydro-lyase | HMA ⇌ H2O + (2E)-Tetradecenoyl-[acp] | cytosol | 4.2.1.59, 4.2.1.58, 4.2.1.60, 4.2.1.61 | KDHFCO_02870 or KDHFCO_09235 or KDHFCO_09475 | -
rxn05323_c0: Tetradecanoyl-[acyl-carrier protein]:malonyl-CoA C-acyltransferase(decarboxylating, oxoacyl- and enoyl-reducing) | H+ + NADH + (2E)-Tetradecenoyl-[acp] → NAD + Myristoyl-ACP | cytosol | 1.3.1.9 | KDHFCO_02875 or KDHFCO_09475 | -
rxn05994_c0: acyl-[acyl-carrier-protein]:NAD+ oxidoreductase | H+ + NADH + trans-2,3-Dehydroacyl-[acyl-carrier protein] → NAD + Acyl-[acyl-carrier protein] | cytosol | 1.3.1.9 | KDHFCO_02875 | -
rxn06373_c0: S-Adenosyl-L-methionine:unsaturated-phospholipid methyltransferase (cyclizing) | S-Adenosyl-L-methionine + Phospholipid olefinic fatty acid → H+ + S-Adenosyl-homocysteine + Phospholipid cyclopropane fatty acid | cytosol | 2.1.1.79 | KDHFCO_11185 | -
rxn06698_c0: (3R)-3-Hydroxypalmitoyl-[acyl-carrier protein] hydro-lyase | R-3-hydroxypalmitoyl-acyl-carrierprotein- ⇌ H2O + 2-Hexadecenoyl-[acyl-carrier protein] | cytosol | 4.2.1.59, 4.2.1.58, 4.2.1.60, 4.2.1.61 | KDHFCO_02870 or KDHFCO_09235 | -
rxn07579_c0: rxn07579 | H+ + NADH + (2E)-Octadecenoyl-[acp] → NAD + Stearoyl-[acyl-carrier protein] | cytosol | 1.3.1.9 | KDHFCO_02875 | -
rxn07976_c0: 3-hydroxyacyl-[acyl-carrier-protein] dehydratase (n-C12:1) | (R)-3-hydroxy-cis-dodec-5-enoyl-[acyl-carrier protein] → H2O + trans-3-cis-5-dodecenoyl-[acyl-carrier protein] | cytosol | 4.2.1.59, 4.2.1.58, 4.2.1.60, 4.2.1.61 | KDHFCO_02870 or KDHFCO_09235 | -
rxn08386_c0: enoyl-[acyl-carrier-protein] reductase (NADH) (n-C12:1) | H+ + NADH + trans-3-cis-5-dodecenoyl-[acyl-carrier protein] ⇌ NAD + cis-dodec-5-enoyl-[acyl-carrier protein] | cytosol | 1.3.1.9 | KDHFCO_02875 | -
rxn07977_c0: 3-hydroxyacyl-[acyl-carrier-protein] dehydratase (n-C14:1) | (R)-3-hydroxy-cis-myristol-7-eoyl-[acyl-carrier protein] → H2O + trans-3-cis-7-myristoleoyl-[acyl-carrier protein] | cytosol | 4.2.1.59, 4.2.1.58, 4.2.1.60, 4.2.1.61 | KDHFCO_02870 or KDHFCO_09235 | -
rxn08390_c0: enoyl-[acyl-carrier-protein] reductase (NADH) (n-C14:1) | H+ + NADH + trans-3-cis-7-myristoleoyl-[acyl-carrier protein] ⇌ NAD + Tetradecenoyl-ACP | cytosol | 1.3.1.9 | KDHFCO_02875 | -
rxn07978_c0: 3-hydroxyacyl-[acyl-carrier-protein] dehydratase (n-C16:1) | (R)-3-hydroxy-cis-palm-9-eoyl-[acyl-carrier protein] → H2O + trans-3-cis-9-palmitoleoyl-[acyl-carrier protein] | cytosol | 4.2.1.59, 4.2.1.58, 4.2.1.60, 4.2.1.61 | KDHFCO_02870 or KDHFCO_09235 | -
rxn08394_c0: enoyl-[acyl-carrier-protein] reductase (NADH) (n-C16:1) | H+ + NADH + trans-3-cis-9-palmitoleoyl-[acyl-carrier protein] ⇌ NAD + Hexadecenoyl-ACP | cytosol | 1.3.1.9 | KDHFCO_02875 | -
rxn07979_c0: 3-hydroxyacyl-[acyl-carrier-protein] dehydratase (n-C18:0) | R-3-Hydroxyoctadecanoyl-acyl-carrierprotein- → H2O + trans-octadec-2-enoyl-[acyl-carrier protein] | cytosol | 4.2.1.59, 4.2.1.58, 4.2.1.60, 4.2.1.61 | KDHFCO_02870 or KDHFCO_09235 | -
rxn07980_c0: 3-hydroxyacyl-[acyl-carrier-protein] dehydratase (n-C18:1) | (R)-3-hydroxy-cis-vacc-11-enoyl-[acyl-carrier protein] → H2O + trans-3-cis-11-vacceoyl-[acyl-carrier protein] | cytosol | 4.2.1.59, 4.2.1.58, 4.2.1.60, 4.2.1.61 | KDHFCO_02870 or KDHFCO_09235 | -
rxn08398_c0: enoyl-[acyl-carrier-protein] reductase (NADH) (n-C18:1) | H+ + NADH + trans-3-cis-11-vacceoyl-[acyl-carrier protein] ⇌ NAD + Octadecenoyl-ACP | cytosol | 1.3.1.9 | KDHFCO_02875 | -
rxn08206_c0: cyclopropane fatty acid synthase (Phosphatidylethanolamine, n-C16:0) | 2 S-Adenosyl-L-methionine + phosphatidylethanolamine dihexadec-9enoyl → 3 H+ + 2 S-Adenosyl-homocysteine + cyclopropane phosphatidylethanolamine dihexadec-9,10-cyclo-anoyl | cytosol | 2.1.1.79 | KDHFCO_11185 | -
rxn08207_c0: cyclopropane fatty acid synthase (Phosphatidylglycerol, n-C16:0) | 2 S-Adenosyl-L-methionine + Phosphatidylglycerol dihexadec-9-enoyl → 2 H+ + 2 S-Adenosyl-homocysteine + cyclopropane phosphatidylglycerol dihexadec-9,10-cyclo-anoyl | cytosol | 2.1.1.79 | KDHFCO_11185 | -
rxn08208_c0: cyclopropane fatty acid synthase (Phosphatidylethanolamine, n-C18:0) | 2 S-Adenosyl-L-methionine + phosphatidylethanolamine dioctadec-11-enoyl → 3 H+ + 2 S-Adenosyl-homocysteine + cyclopropane phosphatidylethanolamine dioctadec-11,12-cyclo-anoyl | cytosol | 2.1.1.79 | KDHFCO_11185 | -
rxn08209_c0: cyclopropane fatty acid synthase (Phosphatidylglycerol, n-C18:0) | 2 S-Adenosyl-L-methionine + Phosphatidylglycerol dioctadec-11-enoyl → 2 H+ + 2 S-Adenosyl-homocysteine + cyclopropane phosphatidylglycerol dioctadec-11,12-cyclo-anoyl | cytosol | 2.1.1.79 | KDHFCO_11185 | -